AGORA2 Bifidobacterium longum subsp longum 44B: Bile acid metabolism
Organism: Bifidobacterium longum subsp longum 44B
9 reactions and 2 genes.

1. Glycochenodeoxycholate hydrolysis by bile salt hydrolase (EC 3.5.1.24) (GCDCHOLBHSe)
   glycochenodeoxycholate + Water → chenodeoxycholate + Glycine + proton  (extracellular space)

2. Glycocholate hydrolysis by bile salt hydrolase (EC 3.5.1.24) (GCHOLBHSe)
   glycocholate + Water → Cholate + Glycine + proton  (extracellular space)

3. Glycodeoxycholate hydrolysis by bile salt hydrolase (EC 3.5.1.24) (GDCABSHe)
   Glycodeoxycholic Acid + Water → deoxycholic acid + Glycine + proton  (extracellular space)
   Genes: WP_007058754.1

4. Glycolithocholate hydrolysis by bile salt hydrolase (EC 3.5.1.24) (GLCABSHe)
   glycolithocholate + Water → lithocholate + Glycine  (extracellular space)

5. rxn03289 (HC01459OR)
   3alpha,7alpha,12alpha,24-Tetrahydroxy-5beta-cholestanoyl-CoA + Nicotinamide adenine dinucleotide ⇌ 3alpha,7alpha,12alpha-trihydroxy-24-oxo-5beta-cholestan-26-oyl-CoA(4-) + proton + Nicotinamide adenine dinucleotide - reduced  (cytosol)
   Genes: HMPREF1312_RS03090

6. Taurochenodeoxycholate hydrolysis by bile salt hydrolase (EC 3.5.1.24, EC 3.5.1.74) (TCDCHOLBHSe)
   Water + taurochenodeoxycholate → chenodeoxycholate + proton + Taurine  (extracellular space)

7. Taurocholate hydrolysis by bile salt hydrolase (EC 3.5.1.24) (TCHOLBHSe)
   Water + taurocholate → Cholate + proton + Taurine  (extracellular space)

8. Taurodeoxycholate hydrolysis by bile salt hydrolase (EC 3.5.1.24) (TDCABSHe)
   Water + Taurodeoxycholic acid → deoxycholic acid + Taurine  (extracellular space)
   Genes: WP_007058754.1

9. Taurolithocholate hydrolysis by bile salt hydrolase (EC 3.5.1.24) (TLCABSHe)
   taurolithocholate + Water → lithocholate + Taurine  (extracellular space)

Genes: WP_007058754.1, HMPREF1312_RS03090